Escherichia coli str. K-12 substr. MG1655 (csbl/Jenior_RIPTiDe_2020), a genome-scale metabolic model of Escherichia coli str. K-12 substr. MG1655: subsystems with one or two reactions

- L-alanine-D-glutamate-meso-2,6-diaminoheptanedioate [periplasm] + ATP [cytosol] + H2O [cytosol] → L-alanine-D-glutamate-meso-2,6-diaminoheptanedioate [cytosol] + ADP [cytosol] + H+ [cytosol] + Phosphate [cytosol]. Tripeptide (LalaDgluMdap) transport via ABC system (periplasm), encoded by oppD and oppB and mppA and oppC and oppF.
- L-alanine-D-glutamate-meso-2,6-diaminoheptanedioate + ATP + UDP-N-acetylmuramate → ADP + H+ + Phosphate + UDP-N-acetylmuramoyl-L-alanyl-D-gamma-glutamyl-meso-2,6-diaminopimelate in the cytosol. UDP-N-acetylmuramate:L-alanyl-gamma-D-glutamyl-meso-diaminopimelate ligase, encoded by mpl.
Subsystem: Murein Recycling

- Acetyl-CoA + ATP + Bicarbonate → ADP + H+ + Malonyl CoA + Phosphate in the cytosol. Acetyl-CoA carboxylase (EC 6.4.1.2), encoded by accB and accA and accD and accC.
Subsystem: Membrane Lipid Metabolism

- ATP + H2O → ADP + H+ + Phosphate in the cytosol. ATP maintenance requirement (EC 3.6.1.15, 3.6.1.3, 3.6.1.5, 3.6.1.8, 3.6.3.1, 3.6.3.10, 3.6.3.11, 3.6.3.12, 3.6.3.14, 3.6.3.15, 3.6.3.16, 3.6.3.17, 3.6.3.18, 3.6.3.19, 3.6.3.2, 3.6.3.20, 3.6.3.21, 3.6.3.22, 3.6.3.23, 3.6.3.24, 3.6.3.25, 3.6.3.26, 3.6.3.27, 3.6.3.28, 3.6.3.29, 3.6.3.3, 3.6.3.30, 3.6.3.31, 3.6.3.32, 3.6.3.33, 3.6.3.34, 3.6.3.35, 3.6.3.36, 3.6.3.37, 3.6.3.38, 3.6.3.39, 3.6.3.4, 3.6.3.40, 3.6.3.41, 3.6.3.42, 3.6.3.43, 3.6.3.44, 3.6.3.46, 3.6.3.47, 3.6.3.48, 3.6.3.49, 3.6.3.5, 3.6.3.50, 3.6.3.51, 3.6.3.52, 3.6.3.53, 3.6.3.54, 3.6.3.6, 3.6.3.7, 3.6.3.8, 3.6.3.9, 3.6.4.1, 3.6.4.10, 3.6.4.11, 3.6.4.12, 3.6.4.13, 3.6.4.2, 3.6.4.3, 3.6.4.4, 3.6.4.5, 3.6.4.6, 3.6.4.7, 3.6.4.8, 3.6.4.9), no gene assigned.
Subsystem: Biomass and maintenance functions

- 2 Flavodoxin semi oxidized + Nicotinamide adenine dinucleotide phosphate - reduced → 2 Flavodoxin reduced + H+ + Nicotinamide adenine dinucleotide phosphate in the cytosol. Flavodoxin reductase (NADPH), encoded by (fldA and fpr) or (fldB and fpr).
- CO2 + H2O → H+ + Bicarbonate in the cytosol. HCO3 equilibration reaction (EC 4.2.1.1), encoded by can or cynT.
Subsystem: Unassigned

- L-Serine + 5,6,7,8-Tetrahydrofolate → Glycine + H2O + 5,10-Methylenetetrahydrofolate in the cytosol. Glycine hydroxymethyltransferase, reversible (EC 2.1.2.1), encoded by glyA.
Subsystem: Glycine and Serine Metabolism

- ATP + L-Glutamate + Ammonium → ADP + L-Glutamine + H+ + Phosphate in the cytosol. Glutamine synthetase (EC 6.3.1.2), encoded by glnA or puuA.
- L-Glutamate + H2O + Nicotinamide adenine dinucleotide phosphate ⇌ 2-Oxoglutarate + H+ + Nicotinamide adenine dinucleotide phosphate - reduced + Ammonium in the cytosol. Glutamate dehydrogenase (NADP) (EC 1.4.1.13, 1.4.1.3, 1.4.1.4), encoded by gdhA.
Subsystem: Glutamate Metabolism

- L-Threonine → Acetaldehyde + Glycine in the cytosol. Threonine aldolase (EC 4.1.2.48, 4.1.2.5), encoded by glyA or ltaE.
Subsystem: Threonine and Lysine Metabolism